Tyrosine Biosynthesis (PW327320)

Organism: Escherichia coli O111:H- str. 11128
Category: Metabolic
Propagated by homology from PW000806

Description
Tyrosine is one of the amino acid used in protein synthesis. The tyrosine biosynthesis pathways is connected with the chorismate biosynthesis pathway. Chorismate biosynthesis produce the chorismate, which can further be converted to prephenate by T-protein. Combined with cofactor, NAD, prephenate has been further converted to 4-Hydroxyphenylpyruvic acid by T-protein with generated NADH and carbon dioxide. Tyrosine aminotransferase catalyzes 4-Hydroxyphenylpyruvic acid to tyrosine, and also converts glutamic acid to oxoglutaric acid. Tyrosine will be further catalyzed into various molecules such as 2-iminoacetate, p-Cresol, 5'Deoxyadenosine and L-Methionine; or it will be exported from cell via the lysine exporter.